YH_bin_16_pep (JianfengLiu1/Biohydrogen_GEMs_iMeta), a genome-scale metabolic model of an organism or community that the file does not name: subsystems with one or two reactions
The model file names no subsystems; reactions are grouped by the subsystem or pathway that their identifiers have in BiGG, VMH, KEGG or MetaCyc, so a group may be only a fragment of its pathway.

Pantothenate and CoA biosynthesis
1. 2-dehydropantoate formaldehyde-lyase (3-methyl-2-oxobutanoate-forming), EC 2.1.2.11, 4.1.2.12
   2-Dehydropantoate ⇌ 3-Methyl-2-oxobutanoate + Formaldehyde  (cytosol)
   Genes: YH_bin_16_GM000504

Alanine, aspartate and glutamate metabolism
1. 3-Aminopropanoate 2-oxoglutarate aminotransferase
   2-Oxoglutarate + Beta-Alanine ⇌ L-Glutamate + Malonate semialdehyde  (cytosol)
   Genes: YH_bin_16_GM000703
2. Serine-pyruvate aminotransferase, EC 2.6.1.51
   Pyruvate + L-Serine → L-Alanine + Hydroxypyruvate  (cytosol)
   Genes: YH_bin_16_GM000148

Urea cycle and metabolism of amino groups
1. 4-Aminobutyraldehyde:NAD+ oxidoreductase, EC 1.2.1.3
   4-Aminobutanal + H2O + NADP+ ⇌ 4-Aminobutanoate + 2 H+ + NADPH  (cytosol)

Aminosugars metabolism
1. Phosphoacetylglucosamine mutase, EC 5.4.2.3
   N-Acetyl-D-glucosamine 6-phosphate ⇌ N-Acetyl-D-glucosamine 1-phosphate  (cytosol)
   Genes: YH_bin_16_GM001305

Lipids
1. Acyl-CoA dehydrogenase (hexadecanoyl-CoA)
   NAD+ + Palmitoyl-CoA (n-C16:0CoA) ⇌ H+ + Trans-Hexadec-2-enoyl-CoA + NADH  (cytosol)
2. B-ketoacyl synthetase (n-C14:0), EC 2.3.1.41
   Acetyl-CoA + 17 H+ + 6 Malonyl CoA + 12 NADPH → 6 CO2 + 7 CoA + 5 H2O + 12 NADP+ + Tetradecanoate (n-C14:0)  (cytosol)
   Genes: (YH_bin_16_GM001437 and YH_bin_16_GM001439 and YH_bin_16_GM001440) or (YH_bin_16_GM000130 and YH_bin_16_GM001437 and YH_bin_16_GM001439 and YH_bin_16_GM001440)

Vitamins and Cofactor Biosynthesis
1. Acyl Carrier Protein Synthase, EC 3.6.1.-
   CoA + H2O → 2 H+ + Pantetheine 4'-phosphate + Adenosine 3',5'-bisphosphate  (cytosol)
2. Phosphopantothenate-cysteine ligase, EC 6.3.2.5
   D-4'-Phosphopantothenate + CTP + L-Cysteine → N-((R)-4-Phosphopantothenoyl)-L-cysteine + CDP + H+ + Phosphate  (cytosol)
   Genes: YH_bin_16_GM001461

Selenoamino acid metabolism
1. O3-Acetyl-L-serine acetate-lyase (adding hydrogen sulfide), cytosol, EC 2.5.1.47
   O-Acetyl-L-serine + Selenide → Acetate + Selenocysteine  (cytosol)
2. Selenocysteine lyase (nadph)
   NADPH + Selenocysteine → L-Alanine + NADP+ + Selenide  (cytosol)
   Genes: YH_bin_16_GM000727 or YH_bin_16_GM001501

Alternate Carbon, Butanediol Metabolism
1. Acetoin dehydrogenase
   R Acetoin + CoA + NAD+ → Acetaldehyde + Acetyl-CoA + H+ + NADH  (cytosol)
   Genes: YH_bin_16_GM000312

Nucleotides
1. Adenylate kinase (d form)
   DAMP + DATP ⇌ 2 DADP  (cytosol)
   Genes: YH_bin_16_GM000830

IMP Biosynthesis
1. Phosphoribosylaminoimidazole carboxylase, EC 4.1.1.21
   5-amino-1-(5-phospho-D-ribosyl)imidazole + CO2 ⇌ 5-amino-1-(5-phospho-D-ribosyl)imidazole-4-carboxylate + H+  (cytosol)
   Genes: YH_bin_16_GM001494

Cofactor and Prosthetic Group Biosynthesis, Pantothenate and CoA Biosynthesis
1. ATP:pantetheine-4'-phosphate adenylyltransferase, EC 2.7.7.3
   ATP + H+ + Pantetheine 4'-phosphate → Dephospho-CoA + Diphosphate  (cytosol)
   Genes: YH_bin_16_GM001449

Nicotinate and nicotinamide metabolism
1. L-aspartate oxidase, EC 1.4.1.21
   L-Aspartate + NAD+ → 2 H+ + Iminoaspartate + NADH  (cytosol)
   Genes: YH_bin_16_GM000440

arsenate detoxification II
1. Arsenate reductase (thioredoxin), EC 1.20.4.1, 1.20.4.4
   Arsenate + Reduced thioredoxin + 2 H+ → Arsenite + H2O + Oxidized thioredoxin  (cytosol)
   Genes: YH_bin_16_GM001635

Aromatic Compound degradation
1. Benzoate CoA ligase, EC 6.2.1.25
   ATP + Benzoate + CoA + 4 H+ → AMP + Benzoyl-CoA + Diphosphate  (cytosol)
2. Benzoylsuccinyl-CoA thiolase
   CoA + 4 H+ + O-Succinylbenzoyl-CoA ⇌ Benzoyl-CoA + Succinyl-CoA  (cytosol)

Alternate Carbon and Nitrogen source, Amines and Polyamines Metabolism
1. Betaine-aldehyde dehydrogenase, EC 1.2.1.8
   Betaine aldehyde + H2O + NADP+ → Glycine betaine + 2 H+ + NADPH  (cytosol)
2. Putrescine Transaminase  pyruvate
   Putrescine + Pyruvate → 4-Aminobutanal + L-Alanine  (cytosol)
   Genes: YH_bin_16_GM001022

Lysine degradation
1. BUTCT2
   Acetoacetate + Butanoyl-CoA → Acetoacetyl-CoA + Butyrate (n-C4:0)  (cytosol)
   Genes: YH_bin_16_GM001018 and YH_bin_16_GM001019

Other function
1. Choline dehydrogenase  FAD dependent, EC 1.1.99.1
   Choline + FAD → Betaine aldehyde + FADH2  (cytosol)
   Genes: YH_bin_16_GM001503

Alternate Carbon and Nitrogen source, Ectoine Metabolism
1. DABA aminotransferase
   L-2,4-Diaminobutanoate + 2-Oxoglutarate + H+ ⇌ L-Aspartate 4-semialdehyde + L-Glutamate  (cytosol)
   Genes: YH_bin_16_GM000548

Folate biosynthesis
1. DACL
   4-aminobenzoate-glutamate + H2O + H+ ⇌ 4-Aminobenzoate + D-Glutamate  (cytosol)
   Genes: YH_bin_16_GM000014 or YH_bin_16_GM001005
2. Dihydroneopterin aldolase
   Dihydroneopterin → 2 Amino 4 hydroxy 6 hydroxymethyl 7 8 dihydropteridine + Glycolaldehyde  (cytosol)

Glyoxylate and dicarboxylate metabolism
1. 2-dehydro-3-deoxy-phosphogluconate aldolase, EC 4.1.3.16, 4.1.3.42
   4 Hydroxy 2 oxoglutarate ⇌ Glyoxylate + Pyruvate  (cytosol)
   Genes: YH_bin_16_GM001079 and YH_bin_16_GM001318
2. Serine-glyoxilate aminotransferase, EC 2.6.1.45
   Glyoxylate + L-Serine ⇌ Glycine + Hydroxypyruvate  (cytosol)

One carbon pool by folate
1. Dihydrofolate reductase (NAD+), EC 1.5.1.3
   7,8-Dihydrofolate + H+ + NADH → NAD+ + 5,6,7,8-Tetrahydrofolate  (cytosol)
2. Glycine cleavage complex, EC 2.1.2.10
   S Aminomethyldihydrolipoylprotein CH6NS2X + 5,6,7,8-Tetrahydrofolate → Dihydrolipolprotein H2S2X + 5,10-Methylenetetrahydrofolate + Ammonium  (cytosol)
   Genes: YH_bin_16_GM001563

Riboflavin metabolism
1. GTP cyclohydrolase II
   GTP + 3 H2O → 2 5 Diamino 6 hydroxy 4 5 phosphoribosylamino pyrimidine + Formate + 2 H+ + Diphosphate  (cytosol)
   Genes: YH_bin_16_GM001228
2. Diaminohydroxyphosphoribosylaminopyrimidine deaminase
   2 5 Diamino 6 hydroxy 4 5 phosphoribosylamino pyrimidine + H2O + H+ → 5-Amino-6-(5'-phosphoribosylamino)uracil + Ammonium  (cytosol)

Fatty Acid Degradation
1. Fatty acid  CoA ligase  tetradecanoate
   ATP + CoA + Tetradecanoate (n-C14:0) → AMP + Diphosphate + Tetradecanoyl-CoA (n-C14:0CoA)  (cytosol)
   Genes: YH_bin_16_GM001192

Energy Metabolism
1. Menaquinone:FAD oxidoreductase
   FADH2 + Menaquinone 8 → FAD + Menaquinol 8  (cytosol)
   Genes: YH_bin_16_GM000153 and YH_bin_16_GM000154
2. Hydrogenase (menaquinone8: 2 protons)
   Hydrogen [cytosol] + 2 H+ [cytosol] + Menaquinone 8 [cytosol] → 2 H+ [extracellular space] + Menaquinol 8 [cytosol]
   Genes: YH_bin_16_GM001545

Transport, solvent extrusion
1. Formaldehyde extrusion pump
   Formaldehyde [cytosol] + H+ [periplasm] → Formaldehyde [extracellular space] + H+ [cytosol]
   Genes: YH_bin_16_GM001172
2. Indole transport out via proton antiport  cytosolexternal
   H+ [periplasm] + Indole [cytosol] → H+ [cytosol] + Indole [extracellular space]
   Genes: YH_bin_16_GM001422 and YH_bin_16_GM001423

Fructose and mannose metabolism
1. D Fructose 1 phosphate D glyceraldehyde 3 phosphate lyase, EC 4.1.2.13
   D-Fructose 1-phosphate ⇌ Dihydroxyacetone phosphate + D-Glyceraldehyde  (cytosol)

Methane metabolism
1. Formate dehydrogenase, EC 1.2.1.2
   Formate + NAD+ → CO2 + NADH  (cytosol)
   Genes: YH_bin_16_GM000372 or YH_bin_16_GM000733 or YH_bin_16_GM001260

Iron uptake and metabolism
1. Ferripyoverdine complex formation  P putida KT2440 specific
   Iron (Fe3+) + Pyoverdine P putida specific ⇌ Ferrypyoverdine P putida KT2440 specific  (extracellular space)
   Genes: none (spontaneous)

Cholesterol metabolism
1. Farnesyltranstransferase, EC 2.5.1.29
   Farnesyl diphosphate + Isopentenyl diphosphate → Geranylgeranyl diphosphate + Diphosphate  (cytosol)
   Genes: YH_bin_16_GM001381

Galactose metabolism
1. Galactose 1 phosphate uridylyltransferase, EC 2.7.7.10, 2.7.7.64
   Alpha-D-Galactose 1-phosphate + H+ + UTP ⇌ Diphosphate + UDPgalactose  (cytosol)
2. IT6PT
   ITP + D-Tagatose 6-phosphate → H+ + IDP + D-Tagatose 1,6-biphosphate  (cytosol)
   Genes: YH_bin_16_GM001293

Glucan Metabolism
1. Glucan hydrolysis by beta-1,4- and beta-1,3 glucosidase
   Beta-1,3/1,4-glucan (Barley, n=6, Glc beta1->3,4 Glc) + 5 H2O → 6 D-Glucose  (cytosol)

Carbohydrates and related molecules
1. Glyoxalate carboligase, EC 4.1.1.47
   2 Glyoxylate + H+ → 2 Hydroxy 3 oxopropanoate + CO2  (cytosol)
2. 2 hydroxy 3 oxopropionate reductase  NAD, EC 1.1.1.60
   (R)-Glycerate + NAD+ ⇌ 2 Hydroxy 3 oxopropanoate + H+ + NADH  (cytosol)

Glutathione metabolism
1. Glutathione hydralase (periplasmic), EC 3.4.19.13
   Reduced glutathione + H2O → Cys Gly + L-Glutamate  (cytosol)

Hydrogen production
1. Bidirectional [NiFe] Hydrogenase, EC 1.12.1.3, 1.12.1.5
   H+ + NADPH ⇌ Hydrogen + NADP+  (cytosol)
   Genes: YH_bin_16_GM000370 and YH_bin_16_GM000371

Nitrite metabolism
1. Hydroxylamine reductase, EC 1.7.1.10, 1.7.99.1
   2 H+ + Hydroxylamine + NADH ⇌ H2O + NAD+ + Ammonium  (cytosol)
   Genes: YH_bin_16_GM000427

Teichoic acid biosynthesis
1. Trans-hexaprenyltranstransferase, EC 2.5.1.-
   All trans Hexaprenyl diphosphate + Isopentenyl diphosphate → All-trans-Heptaprenyl diphosphate + Diphosphate  (cytosol)

Sulfite metabolism
1. 3-Mercaptopyruvate:Cyanide Sulfurtransferase
   Mercaptopyruvate + Sulfite → Pyruvate + Thiosulfate  (cytosol)

Citrate cycle (TCA cycle)
1. Isocitrate dehydrogenase (NAD), EC 1.1.1.286, 1.1.1.41
   Isocitrate + NAD+ ⇌ 2-Oxoglutarate + CO2 + NADH  (cytosol)
   Genes: YH_bin_16_GM000410

Polyprenyl Metabolism
1. IPDPUDCT
   Geranylgeranyl diphosphate + 7 Isopentenyl diphosphate + H+ → 7 Diphosphate + Undecaprenyl diphosphate  (cytosol)

Fatty acid elongation
1. B-ketoacyl synthetase (palmitate, n-C16:0), EC 2.3.1.41, 2.3.1.85
   Acetyl-CoA + 20 H+ + 7 Malonyl CoA + 14 NADPH → 7 CO2 + 8 CoA + 6 H2O + Hexadecanoate (n-C16:0) + 14 NADP+  (cytosol)
   Genes: YH_bin_16_GM001437 or (YH_bin_16_GM001437 and YH_bin_16_GM001439 and YH_bin_16_GM001440) or (YH_bin_16_GM000130 and YH_bin_16_GM001437 and YH_bin_16_GM001439 and YH_bin_16_GM001440)

Channel-type facilitator
1. Potassium transport out via proton antiport
   H+ [extracellular space] + Potassium [cytosol] → H+ [cytosol] + Potassium [extracellular space]
   Genes: YH_bin_16_GM000251
2. Cation Diffusion Facilitator (Cdf) Tcdb:2.A.4.2.3
   Zinc [extracellular space] → Zinc [cytosol]
   Genes: YH_bin_16_GM000141 or YH_bin_16_GM000560

Cysteine and methionine metabolism
1. METRR
   L-Methionine ⇌ D-Methionine  (cytosol)
   Genes: YH_bin_16_GM001302

Lipid Metabolism
1. NAD diphosphatase, peroxisomal
   H2O + NAD+ ⇌ AMP + NMN + 2 H+  (cytosol)
   Genes: YH_bin_16_GM001255

Oxidoreduction of electron transfer metabolites
1. NADH dehydrogenase (ubiquinone-8 & 3.5 protons), EC 1.6.5.3
   4.5 H+ [cytosol] + NADH [cytosol] + Ubiquinone-8 [cytosol] → 3.5 H+ [extracellular space] + NAD+ [cytosol] + Ubiquinol-8 [cytosol]
   Genes: YH_bin_16_GM001262

Other
1. Ammomnium proton dissociation
   H+ + Ammonia ⇌ Ammonium  (cytosol)
   Genes: none (spontaneous)

Biomass and maintenance functions
1. Nucleoside-triphosphatase (ATP), EC 3.6.1.15, 3.6.1.3, 3.6.1.5, 3.6.1.8, 3.6.3.1, 3.6.3.10, 3.6.3.11, 3.6.3.12, 3.6.3.14, 3.6.3.15, 3.6.3.16, 3.6.3.17, 3.6.3.18, 3.6.3.19, 3.6.3.2, 3.6.3.20, 3.6.3.21, 3.6.3.22, 3.6.3.23, 3.6.3.24, 3.6.3.25, 3.6.3.26, 3.6.3.27, 3.6.3.28, 3.6.3.29, 3.6.3.3, 3.6.3.30, 3.6.3.31, 3.6.3.32, 3.6.3.33, 3.6.3.34, 3.6.3.35, 3.6.3.36, 3.6.3.37, 3.6.3.38, 3.6.3.39, 3.6.3.4, 3.6.3.40, 3.6.3.41, 3.6.3.42, 3.6.3.43, 3.6.3.44, 3.6.3.46, 3.6.3.47, 3.6.3.48, 3.6.3.49, 3.6.3.5, 3.6.3.50, 3.6.3.51, 3.6.3.52, 3.6.3.53, 3.6.3.54, 3.6.3.6, 3.6.3.7, 3.6.3.8, 3.6.3.9, 3.6.4.1, 3.6.4.10, 3.6.4.11, 3.6.4.12, 3.6.4.13, 3.6.4.2, 3.6.4.3, 3.6.4.4, 3.6.4.5, 3.6.4.6, 3.6.4.7, 3.6.4.8, 3.6.4.9
   ATP + H2O → ADP + H+ + Phosphate  (cytosol)
   Genes: YH_bin_16_GM001596
2. ATP maintenance requirement, EC 3.6.1.15, 3.6.1.3, 3.6.1.5
   ATP + H2O → ADP + H+ + Phosphate  (cytosol)

Valine, leucine and isoleucine degradation
1. 2-oxoisovalerate dehydrogenase (acylating; 4-methyl-2-oxopentaoate), EC 1.2.1.25
   4-Methyl-2-oxopentanoate + CoA + NAD+ ⇌ CO2 + Isovaleryl-CoA + NADH  (cytosol)
   Genes: YH_bin_16_GM000315
2. 2-oxoisovalerate dehydrogenase (acylating; 3-methyl-2-oxobutanoate), EC 1.2.1.25
   3-Methyl-2-oxobutanoate + CoA + NAD+ → CO2 + Isobutyryl-CoA + NADH  (cytosol)
   Genes: YH_bin_16_GM000315

Ubiquinone and other terpenoid-quinone biosynthesis
1. R05611
   All-trans-Heptaprenyl diphosphate + Isopentenyl diphosphate → All-trans-Octaprenyl diphosphate + Diphosphate  (cytosol)

TCA cycle
1. Pyruvate carboxylase, EC 6.4.1.1
   ATP + Bicarbonate + Pyruvate → ADP + H+ + Oxaloacetate + Phosphate  (cytosol)
   Genes: YH_bin_16_GM001318

Propanoate metabolism
1. Propionyl-CoA carboxylase, EC 6.4.1.3
   ATP + Bicarbonate + Propanoyl-CoA → ADP + H+ + (S)-Methylmalonyl-CoA + Phosphate  (cytosol)
   Genes: YH_bin_16_GM001082

CoA Biosynthesis
1. 4'-Phosphopantothenate:L-cysteine ligase, EC 6.3.2.5
   D-4'-Phosphopantothenate + ATP + L-Cysteine → N-((R)-4-Phosphopantothenoyl)-L-cysteine + AMP + H+ + Diphosphate  (cytosol)
   Genes: YH_bin_16_GM001461

Nucleotides and nucleic acids
1. Phosphoribosylformylglycinamidine synthase, EC 6.3.5.3
   ATP + N2-Formyl-N1-(5-phospho-D-ribosyl)glycinamide + L-Glutamine + H2O → ADP + 2-(Formamido)-N1-(5-phospho-D-ribosyl)acetamidine + L-Glutamate + 2 H+ + Phosphate  (cytosol)
   Genes: YH_bin_16_GM001487 or (YH_bin_16_GM001487 and YH_bin_16_GM001488)

Translation
1. Pseudouridylate synthase
   Alpha-D-Ribose 5-phosphate + Uracil → H2O + Pseudouridine 5 phosphate  (cytosol)
   Genes: YH_bin_16_GM001184

Phosphate and sulfur
1. Sulfite reductase  NADPH2, EC 1.8.1.2
   3 H2O + Hydrogen sulfide + 3 NADP+ ⇌ 5 H+ + 3 NADPH + Sulfite  (cytosol)

PEP-dependent transporter
1. TGTpts
   Phosphoenolpyruvate [cytosol] + Tagatose [extracellular space] → Pyruvate [cytosol] + D-Tagatose 6-phosphate [cytosol]

Nucleotide interconversion
1. TMDSf, EC 2.1.1.45
   DUMP + Reduced FMN + 5,10-Methylenetetrahydrofolate → DTMP + FMN C17H19N4O9P + 5,6,7,8-Tetrahydrofolate  (cytosol)

Tryptophan metabolism
1. Tryptophan transaminase, EC 2.6.1.27
   2-Oxoglutarate + L-Tryptophan ⇌ L-Glutamate + Indolepyruvate  (cytosol)
   Genes: YH_bin_16_GM000042 or YH_bin_16_GM000573

Aminosugar metabolism
1. UDP-N-acetyl-D-glucosamine 2-epimerase (Hydrolysis), EC 3.2.1.183, 5.1.3.14, 5.1.3.7
   H2O + UDP-N-acetyl-D-glucosamine ⇌ N-Acetyl-D-mannosamine + H+ + UDP  (cytosol)
   Genes: YH_bin_16_GM001340
2. UDP-N-acetylglucosamine 4-epimerase, EC 5.1.3.2, 5.1.3.7
   UDP-N-acetyl-D-glucosamine ⇌ UDP-N-acetyl-D-galactosamine  (cytosol)

Cell Wall/Membrane/Envelope Metabolism
1. UDP-N-acetylglucosamine diphosphorylase
   N-Acetyl-D-glucosamine 1-phosphate + UTP + H+ → Diphosphate + UDP-N-acetyl-D-glucosamine  (cytosol)
   Genes: YH_bin_16_GM001311
2. UDP-N-acetylglucosamine 1-carboxyvinyltransferase
   Phosphoenolpyruvate + UDP-N-acetyl-D-glucosamine → Phosphate + UDP-N-acetyl-3-O-(1-carboxyvinyl)-D-glucosamine  (cytosol)
   Genes: YH_bin_16_GM001341

Amino sugar and nucleotide sugar metabolism
1. UAGHD
   H+ + NADH + UDP-N-acetyl-3-O-(1-carboxyvinyl)-D-glucosamine → NAD+ + UDP-N-acetylmuramate  (cytosol)
   Genes: YH_bin_16_GM001063